pyrimidine deoxyribonucleosides degradation in an organism or community that the file does not name
Subsystem of agita_genomic (mishakula-group/Dechloromonas_agitata_GSM), a genome-scale metabolic model of an organism or community that the file does not name. It holds 10 reactions and 2 genes.

- Phosphate-c0 + Thymidine-c0 <=> Thymine-c0 + deoxyribose-1-phosphate-c0 in the cytosol. thymidine:phosphate deoxy-alpha-D-ribosyltransferase (EC 2.4.2.2, 2.4.2.4), encoded by NZ_KI912532_1_2083391_2083699.
- Phosphate-c0 + Deoxyguanosine-c0 <=> Guanine-c0 + deoxyribose-1-phosphate-c0 in the cytosol. Deoxyguanosine:orthophosphate ribosyltransferase (EC 2.4.2.1), encoded by NZ_KI912532_1_2083391_2083699 or NZ_KI912532_1_2317037_2317753.
- Phosphate-c0 + Deoxyuridine-c0 <=> Uracil-c0 + deoxyribose-1-phosphate-c0 in the cytosol. deoxyuridine:orthophosphate 2-deoxy-D-ribosyltransferase (EC 2.4.2.1), encoded by NZ_KI912532_1_2083391_2083699 or NZ_KI912532_1_2317037_2317753.
- Phosphate-c0 + Deoxyinosine-c0 <=> HYXN-c0 + deoxyribose-1-phosphate-c0 in the cytosol. Deoxyinosine:orthophosphate ribosyltransferase (EC 2.4.2.1), encoded by NZ_KI912532_1_2083391_2083699 or NZ_KI912532_1_2317037_2317753.
- deoxyribose-1-phosphate-c0 + 5-FU-c0 <=> Phosphate-c0 + Floxuridine in the cytosol. 5-fluorodeoxyuridine:phosphate deoxy-alpha-D-ribosyltransferase (EC 2.4.2.2, 2.4.2.4), encoded by NZ_KI912532_1_2083391_2083699.
- Phosphate-c0 + Uridine-c0 <=> Ribose 1-phosphate-c0 + Uracil-c0 in the cytosol. Uridine:phosphate alpha-D-ribosyltransferase (EC 2.4.2.2, 2.4.2.3), encoded by NZ_KI912532_1_2083391_2083699.
- Phosphate-c0 + Cytidine-c0 <=> Ribose 1-phosphate-c0 + Cytosine-c0 in the cytosol. Cytidine:orthophosphate alpha-D-ribosyltransferase (EC 2.4.2.2, 2.4.2.3), encoded by NZ_KI912532_1_2083391_2083699.
- Ribose 1-phosphate-c0 + 5-FU-c0 <=> Phosphate-c0 + 5-Fluorouridine in the cytosol. 5-fluorouridine:phosphate alpha-D-ribosyltransferase (EC 2.4.2.2, 2.4.2.3), encoded by NZ_KI912532_1_2083391_2083699.
- Phosphate-c0 + N-D-Ribosylpyrimidine => H+-c0 + Ribose 1-phosphate-c0 + Pyrimidine in the cytosol. Pyrimidine-nucleoside:orthophosphate alpha-D-ribosyltransferase (EC 2.4.2.2, 2.4.2.3), encoded by NZ_KI912532_1_2083391_2083699.
- Phosphate-c0 + Doxifluridine <=> 5-FU-c0 + 5-Deoxyribose-1-phosphate in the cytosol. 5'-deoxy-5-fluorouridine:phosphate deoxy-alpha-D-ribosyltransferase (EC 2.4.2.2, 2.4.2.4), encoded by NZ_KI912532_1_2083391_2083699.